One subsystem of AGORA2 Parabacteroides sp D26, a genome-scale metabolic model of Parabacteroides sp D26, version 2.01: 20 reactions and 13 genes.
Reactions are grouped by the subsystem they have in other AGORA2 strains.

reaction | equation | compartment | EC | gene rule | PMID
1,4-beta-D-Glucan glucohydrolase | cellobiose + Water -> 2 D-glucose | cytoplasm | 3.2.1.21 | HMPREF1000_RS19150 or HMPREF1000_RS05195 or HMPREF1000_RS11020 or HMPREF1000_RS01225 | -
beta-glucosidase (methyl-alpha-D-glucoside) | Water + alpha-Methyl-D-glucoside <-> D-glucose + methanol | cytoplasm | 3.2.1.21 | HMPREF1000_RS05195 or HMPREF1000_RS11020 or HMPREF1000_RS01225 or HMPREF1000_RS19150 | -
beta-glucosidase | Water + beta-Methylglucoside <-> D-glucose + methanol | cytoplasm | 3.2.1.21 | HMPREF1000_RS19150 or HMPREF1000_RS11020 or HMPREF1000_RS01225 or HMPREF1000_RS05195 | -
Maltodextrin glucosidase (dextrin) | Dextrin + 5 Water -> 6 D-glucose | cytoplasm | 3.2.1.20 | HMPREF1000_RS18515 | -
glycogen phosphorylase | Glycogen + hydrogenphosphate -> D-Glucose 1-phosphate | cytoplasm | - | HMPREF1000_RS08300 or HMPREF1000_RS03240 | -
Isomaltose 6-alpha-D-glucanohydrolase | Water + Isomaltose, Brachiose -> 2 D-glucose | cytoplasm | 3.2.1.10 | HMPREF1000_RS18515 | -
alpha,alpha-trehalose-phosphate synthase (UDP-forming) | D-Glucose 6-phosphate + UDPglucose -> proton + alpha,alpha-Trehalose 6-phosphate + UDP | cytoplasm | 2.4.1.15 | HMPREF1000_RS15120 | -
trehalose-phosphatase | Water + alpha,alpha-Trehalose 6-phosphate -> hydrogenphosphate + Trehalose | cytoplasm | 3.1.3.12 | HMPREF1000_RS15120 | -
Alpha, Alpha-Trehalase | Water + Trehalose -> 2 D-glucose | cytoplasm | 3.2.1.28 | HMPREF1000_RS01530 | -
Amylomaltase (maltotriose) | Maltose + maltotriose -> D-glucose + Maltotetraose | cytoplasm | 2.4.1.25 | HMPREF1000_RS17225 | -
Amylomaltase (maltotetraose) | Maltose + Maltotetraose -> D-glucose + maltopentaose | cytoplasm | 2.4.1.25 | HMPREF1000_RS17225 | -
Amylomaltase (maltopentaose) | Maltose + maltopentaose -> D-glucose + Maltohexaose | cytoplasm | 2.4.1.25 | HMPREF1000_RS17225 | -
Amylomaltase (maltohexaose) | Maltose + Maltohexaose -> D-glucose + maltoheptaose | cytoplasm | 2.4.1.25 | HMPREF1000_RS17225 | -
Maltodextrin glucosidase (maltoheptaose) | Water + maltoheptaose -> D-glucose + Maltohexaose | cytoplasm | 3.2.1.1 | HMPREF1000_RS18515 | -
Maltodextrin glucosidase (maltohexaose) | Water + Maltohexaose -> D-glucose + maltopentaose | cytoplasm | 3.2.1.1 | HMPREF1000_RS18515 | -
Maltodextrin glucosidase (maltopentaose) | Water + maltopentaose -> D-glucose + Maltotetraose | cytoplasm | 3.2.1.1 | HMPREF1000_RS18515 | -
Maltodextrin glucosidase (maltotetraose) | Water + Maltotetraose -> D-glucose + maltotriose | cytoplasm | 3.2.1.1 | HMPREF1000_RS18515 | -
Maltodextrin Glucosidase (Maltotriose) | Water + maltotriose -> D-glucose + Maltose | cytoplasm | 3.2.1.20 | HMPREF1000_RS18515 | -
Alpha-Glucosidase | Water + Maltose -> 2 D-glucose | cytoplasm | 3.2.1.20 | HMPREF1000_RS18515 or HMPREF1000_RS17850 or HMPREF1000_RS03450 | -
maltose O-acetyltransferase | Acetyl-CoA + Maltose <-> Acetyl-maltose + Coenzyme A | cytoplasm | 2.3.1.79 | HMPREF1000_RS06375 | -

Genes: HMPREF1000_RS17225, HMPREF1000_RS19150, HMPREF1000_RS05195, HMPREF1000_RS11020, HMPREF1000_RS01225, HMPREF1000_RS18515, HMPREF1000_RS08300, HMPREF1000_RS03240, HMPREF1000_RS17850, HMPREF1000_RS03450, HMPREF1000_RS06375, HMPREF1000_RS15120, HMPREF1000_RS01530

Subsystem: Starch and sucrose metabolism